Lactobacillus uvarum DSM 19971 (Tjmoutinho/Lactobacillus): Glycerolipid metabolism
Organism: Liquorilactobacillus uvarum DSM 19971
5 reactions and 5 genes.
The model file names no subsystems; reactions are grouped by the subsystem or pathway that their identifiers have in BiGG, VMH, KEGG or MetaCyc, so a group may be only a fragment of its pathway.

- NAD + Glycerol ⇌ NADH + H+ + Glycerone in the cytosol. glycerol:NAD+ 2-oxidoreductase (EC 1.1.1.6), encoded by 1423812_._3_._peg_._1278 or 1423812_._3_._peg_._1278.
- ATP + Glycerol ⇌ ADP + H+ + Glycerol-3-phosphate in the cytosol. ATP:glycerol 3-phosphotransferase (EC 2.7.1.30), encoded by 1423812_._3_._peg_._1304.
- NAD + Glycerol ⇌ NADH + H+ + D-Glyceraldehyde in the cytosol. Glycerol:NAD+ oxidoreductase (EC 1.1.1.-, 1.1.1.1, 1.1.1.21), encoded by 1423812_._3_._peg_._732.
- NAD + 1,3-Propanediol ⇌ NADH + H+ + 3-Hydroxypropanal in the cytosol. propane-1,3-diol:NAD+ 1-oxidoreductase (EC 1.1.1.202), encoded by 1423812_._3_._peg_._2180 or 1423812_._3_._peg_._2180.
- H2O + DGDG ⇌ Galactose + MGDG in the cytosol. Digalactosyl-diacylglycerol galactohydrolase (EC 3.2.1.22), encoded by 1423812_._3_._peg_._1099.